Murein Recycling in an organism or community that the file does not name
Subsystem of SRR9206505.asm1 (Gibbons-Lab/2021_microbiome_course_data), a genome-scale metabolic model of an organism or community that the file does not name. It holds 35 reactions and 17 genes.
The model file names no subsystems; reactions are grouped by the subsystem or pathway that their identifiers have in BiGG, VMH, KEGG or MetaCyc, so a group may be only a fragment of its pathway.

1. D-alanine-D-alanine dipeptidase, EC 3.4.13.22
   D-Alanyl-D-alanine + H2O => 2 D-Alanine  (cytosol)
   Genes: k141_31_357

2. L-alanyl-gamma-glutamate epimerase, EC 5.1.1.20
   L-alanine-D-glutamate <=> L-alanine-L-glutamate  (cytosol)

3. L-alanyl-gamma-L-glutamate peptidase, EC 3.4.13.18
   L-alanine-L-glutamate + H2O => L-Alanine + L-Glutamate  (cytosol)
   Genes: k141_72_131 or k141_73_118

4. Murein D,D-endopeptidase (murein3px4p) (periplasm)
   H2O + Two disacharide linked murein units, tripeptide crosslinked tetrapeptide (A2pm->D-ala) (middle of chain) => Two linked disacharide tetrapeptide and tripeptide murein units (uncrosslinked, middle of chain)  (periplasm)
   Genes: k141_18_55 or k141_66_204 or k141_72_148

5. Murein lytic transglycosylase (murein4p3p) (periplasm)
   Two linked disacharide tetrapeptide and tripeptide murein units (uncrosslinked, middle of chain) => N-Acetyl-D-glucosamine(anhydrous)N-Acetylmuramyl-tripeptide + N-Acetyl-D-glucosamine(anhydrous)N-Acetylmuramyl-tetrapeptide  (periplasm)
   Genes: k141_23_59 or k141_3_9 or k141_72_145

6. N-Acetyl-D-glucosamine(anhydrous)N-Acetylmuramyl-tripeptide amidase (periplasm)
   N-Acetyl-D-glucosamine(anhydrous)N-Acetylmuramyl-tripeptide + H2O => L-alanine-D-glutamate-meso-2,6-diaminoheptanedioate + N-Acetyl-D-glucosamine(anhydrous)N-Acetylmuramic acid  (periplasm)
   Genes: k141_65_183

7. GlcNAc-anhMurNAc transport in via proton symport (periplasm)
   N-Acetyl-D-glucosamine(anhydrous)N-Acetylmuramic acid [periplasm] + H+ [periplasm] => N-Acetyl-D-glucosamine(anhydrous)N-Acetylmuramic acid [cytosol] + H+ [cytosol]
   Genes: k141_31_271

8. N-Acetyl-D-glucosamine(anhydrous)N-Acetylmuramyl beta -1,4-N-acetylglucosaminidase
   N-Acetyl-D-glucosamine(anhydrous)N-Acetylmuramic acid + H2O => N-Acetyl-D-glucosamine + 1,6-anhydrous-N-Acetylmuramate  (cytosol)
   Genes: k141_31_223 or k141_34_53

9. N-acetylglucosamine kinase, EC 2.7.1.59
   N-Acetyl-D-glucosamine + ATP => N-Acetyl-D-glucosamine 6-phosphate + ADP + H+  (cytosol)

10. 1,6-anhydrous-N-Acetylmuramate kinase
   1,6-anhydrous-N-Acetylmuramate + ATP + H2O => N-acetylmuramate 6-phosphate + ADP + H+  (cytosol)

11. GlcNAc-anhMurNAc tripeptide transport in via proton symport (periplasm)
   N-Acetyl-D-glucosamine(anhydrous)N-Acetylmuramyl-tripeptide [periplasm] + H+ [periplasm] => N-Acetyl-D-glucosamine(anhydrous)N-Acetylmuramyl-tripeptide [cytosol] + H+ [cytosol]
   Genes: k141_31_271

12. N-Acetyl-D-glucosamine(anhydrous)N-Acetylmuramyl-tripeptide amidase
   N-Acetyl-D-glucosamine(anhydrous)N-Acetylmuramyl-tripeptide + H2O => L-alanine-D-glutamate-meso-2,6-diaminoheptanedioate + N-Acetyl-D-glucosamine(anhydrous)N-Acetylmuramic acid  (cytosol)
   Genes: k141_65_183

13. UDP-N-acetylmuramate:L-alanyl-gamma-D-glutamyl-meso-diaminopimelate ligase
   L-alanine-D-glutamate-meso-2,6-diaminoheptanedioate + ATP + UDP-N-acetylmuramate => ADP + H+ + Phosphate + UDP-N-acetylmuramoyl-L-alanyl-D-gamma-glutamyl-meso-2,6-diaminopimelate  (cytosol)
   Genes: k141_31_106

14. N-Acetyl-D-glucosamine(anhydrous)N-Acetylmuramyl-tripeptide beta -1,4-N-acetylglucosaminidase
   N-Acetyl-D-glucosamine(anhydrous)N-Acetylmuramyl-tripeptide + H2O => N-Acetyl-D-glucosamine + 1,6-anhydrous-N-Acetylmuramyl-tripeptide  (cytosol)
   Genes: k141_31_223 or k141_34_53

15. Anhydrous-N-Acetylmuramyl-tripeptide amidase
   1,6-anhydrous-N-Acetylmuramyl-tripeptide + H2O => L-alanine-D-glutamate-meso-2,6-diaminoheptanedioate + 1,6-anhydrous-N-Acetylmuramate  (cytosol)
   Genes: k141_65_183

16. N-Acetyl-D-glucosamine(anhydrous)N-Acetylmuramyl-tetrapeptide amidase (periplasm)
   N-Acetyl-D-glucosamine(anhydrous)N-Acetylmuramyl-tetrapeptide + H2O => L-alanine-D-glutamate-meso-2,6-diaminoheptanedioate-D-alanine + N-Acetyl-D-glucosamine(anhydrous)N-Acetylmuramic acid  (periplasm)
   Genes: k141_65_183

17. Tetrapeptide L,D-carboxypeptidase (periplasm)
   L-alanine-D-glutamate-meso-2,6-diaminoheptanedioate-D-alanine + H2O => L-alanine-D-glutamate-meso-2,6-diaminoheptanedioate + D-Alanine  (periplasm)
   Genes: k141_18_55

18. N-Acetyl-D-glucosamine(anhydrous)N-Acetylmuramyl-tetrapeptide L,D-carboxypeptidase (periplasmic)
   N-Acetyl-D-glucosamine(anhydrous)N-Acetylmuramyl-tetrapeptide + H2O => D-Alanine + N-Acetyl-D-glucosamine(anhydrous)N-Acetylmuramyl-tripeptide  (periplasm)
   Genes: k141_18_55

19. GlcNAc-anhMurNAc tetrapeptide transport in via proton symport (periplasm)
   N-Acetyl-D-glucosamine(anhydrous)N-Acetylmuramyl-tetrapeptide [periplasm] + H+ [periplasm] => N-Acetyl-D-glucosamine(anhydrous)N-Acetylmuramyl-tetrapeptide [cytosol] + H+ [cytosol]
   Genes: k141_31_271

20. N-Acetyl-D-glucosamine(anhydrous)N-Acetylmuramyl-tetrapeptide amidase
   N-Acetyl-D-glucosamine(anhydrous)N-Acetylmuramyl-tetrapeptide + H2O => L-alanine-D-glutamate-meso-2,6-diaminoheptanedioate-D-alanine + N-Acetyl-D-glucosamine(anhydrous)N-Acetylmuramic acid  (cytosol)
   Genes: k141_65_183

21. Tetrapeptide L,D-carboxypeptidase
   L-alanine-D-glutamate-meso-2,6-diaminoheptanedioate-D-alanine + H2O => L-alanine-D-glutamate-meso-2,6-diaminoheptanedioate + D-Alanine  (cytosol)
   Genes: k141_66_98

22. UDP-N-acetylmuramate:L-alanyl-gamma-D-glutamyl-meso-diaminopimelate-D-alanine ligase
   L-alanine-D-glutamate-meso-2,6-diaminoheptanedioate-D-alanine + ATP + UDP-N-acetylmuramate => ADP + H+ + Phosphate + UDP-N-acetylmuramoyl-L-alanyl-D-gamma-glutamyl-meso-2,6-diaminopimelate-D-alanine  (cytosol)
   Genes: k141_31_106

23. UDP-N-acetylmuramoyl-L-alanyl-D-gamma-glutamyl-meso-2,6-diaminopimelate-D-alanine L,D-carboxypeptidase
   H2O + UDP-N-acetylmuramoyl-L-alanyl-D-gamma-glutamyl-meso-2,6-diaminopimelate-D-alanine => D-Alanine + UDP-N-acetylmuramoyl-L-alanyl-D-gamma-glutamyl-meso-2,6-diaminopimelate  (cytosol)
   Genes: k141_66_98

24. N-Acetyl-D-glucosamine(anhydrous)N-Acetylmuramyl-tetrapeptide L,D-carboxypeptidase
   N-Acetyl-D-glucosamine(anhydrous)N-Acetylmuramyl-tetrapeptide + H2O => D-Alanine + N-Acetyl-D-glucosamine(anhydrous)N-Acetylmuramyl-tripeptide  (cytosol)
   Genes: k141_66_98

25. N-Acetyl-D-glucosamine(anhydrous)N-Acetylmuramyl-tetrapeptide beta -1,4-N-acetylglucosaminidase
   N-Acetyl-D-glucosamine(anhydrous)N-Acetylmuramyl-tetrapeptide + H2O => N-Acetyl-D-glucosamine + 1,6-anhydrous-N-Acetylmuramyl-tetrapeptide  (cytosol)
   Genes: k141_31_223 or k141_34_53

26. Anhydrous-N-Acetylmuramyl-tetrapeptide amidase
   1,6-anhydrous-N-Acetylmuramyl-tetrapeptide + H2O => L-alanine-D-glutamate-meso-2,6-diaminoheptanedioate-D-alanine + 1,6-anhydrous-N-Acetylmuramate  (cytosol)
   Genes: k141_65_183

27. Anhydrous-N-Acetylmuramyl-tetrapeptide L,D-carboxypeptidase
   1,6-anhydrous-N-Acetylmuramyl-tetrapeptide + H2O => D-Alanine + 1,6-anhydrous-N-Acetylmuramyl-tripeptide  (cytosol)
   Genes: k141_66_98

28. Murein D,D-endopeptidase (murein5px4p) (periplasm)
   H2O + Two disacharide linked murein units, pentapeptide crosslinked tetrapeptide (A2pm->D-ala) (middle of chain) => Two linked disacharide pentapeptide and tetrapeptide murein units (uncrosslinked, middle of chain)  (periplasm)
   Genes: k141_18_55 or k141_66_204 or k141_72_148

29. Murein D,D-endopeptidase (murein4px4px4p) (periplasm)
   H2O + Three disacharide linked murein units (tetrapeptide crosslinked tetrapeptide (A2pm->D-ala) & tetrapeptide corsslinked tetrapeptide (A2pm->D-ala)) (middle of chain) => Three disacharide linked murein units (tetrapeptide crosslinked tetrapeptide (A2pm->D-ala), one uncrosslinked tetrapaptide) (middle of chain)  (periplasm)
   Genes: k141_18_55 or k141_66_204 or k141_72_148

30. Murein lytic transglycosylase (murein4px4p4p) (periplasm)
   Three disacharide linked murein units (tetrapeptide crosslinked tetrapeptide (A2pm->D-ala), one uncrosslinked tetrapaptide) (middle of chain) => N-Acetyl-D-glucosamine(anhydrous)N-Acetylmuramyl-tetrapeptide + Two disacharide linked murein units, tetrapeptide corsslinked tetrapeptide (A2pm->D-ala) (middle of chain)  (periplasm)
   Genes: k141_23_59 or k141_3_9 or k141_72_145

31. Murein D,D-endopeptidase (murein4px4p) (periplasm)
   H2O + Two disacharide linked murein units, tetrapeptide corsslinked tetrapeptide (A2pm->D-ala) (middle of chain) => Two linked disacharide tetrapeptide murein units (uncrosslinked, middle of chain)  (periplasm)
   Genes: k141_18_55 or k141_66_204 or k141_72_148

32. Murein lytic transglycosylase (murein4p4p) (periplasm)
   Two linked disacharide tetrapeptide murein units (uncrosslinked, middle of chain) => 2 N-Acetyl-D-glucosamine(anhydrous)N-Acetylmuramyl-tetrapeptide  (periplasm)
   Genes: k141_23_59 or k141_3_9 or k141_72_145

33. Murein L,D-endopeptidase (murein3px3p) (periplasm)
   H2O + Two disacharide linked murein units, tripeptide crosslinked tripeptide (A2pm->A2pm) (middle of chain) => Two linked disacharide tripeptide murein units (uncrosslinked, middle of chain)  (periplasm)
   Genes: k141_31_178 or k141_52_76 or k141_72_148

34. Murein lytic transglycosylase (murein3p3p) (periplasm)
   Two linked disacharide tripeptide murein units (uncrosslinked, middle of chain) => 2 N-Acetyl-D-glucosamine(anhydrous)N-Acetylmuramyl-tripeptide  (periplasm)
   Genes: k141_23_59 or k141_3_9 or k141_72_145

35. Murein L,D-endopeptidase (murein5px3p) (periplasm)
   H2O + Two disacharide linked murein units, pentapeptide corsslinked tripeptide (A2pm->A2pm) (middle of chain) => Two linked disacharide pentapeptide and tripeptide murein units (uncrosslinked, middle of chain)  (periplasm)
   Genes: k141_31_178 or k141_52_76 or k141_72_148

Genes: k141_66_98, k141_18_55, k141_65_183, k141_31_223, k141_34_53, k141_31_271, k141_31_357, k141_72_131, k141_73_118, k141_66_204, k141_72_148, k141_31_178, k141_52_76, k141_23_59, k141_3_9, k141_72_145, k141_31_106